AzH1_transposed_filled_constrained (YahyaFarooqi/AntiGEM): Valine, leucine, and isoleucine metabolism
Organism: Bacillus subtilis subsp. subtilis str. 168
15 reactions and 14 genes.
The model file names no subsystems; reactions are grouped by the subsystem or pathway that their identifiers have in BiGG, VMH, KEGG or MetaCyc, so a group may be only a fragment of its pathway.

reaction | equation | compartment | EC | gene rule | PMID
Acyl CoA dehydrogenase  isobutyryl CoA | 2 Isobutyryl-CoA + O2 => 2 2-Methylprop-2-enoyl-CoA + 2 H2O | cytosol | 1.3.99.2 | ydbM or ldeJ or fadE | - Closed in the default model.
Acetolactate synthase | H+ + 2 Pyruvate => (S)-2-Acetolactate + CO2 | cytosol | 2.2.1.6 | (ilvB and ilvH) or alsS | -
Ketol-acid reductoisomerase (2,3-dihydroxy-3-methylbutanoate) | (S)-2-Acetolactate + H+ + NADPH => (R)-2,3-Dihydroxy-3-methylbutanoate + NADP+ | cytosol | 1.1.1.86, 1.1.1.383 | ilvC | -
Dihydroxy-acid dehydratase (2,3-dihydroxy-3-methylbutanoate) | (R)-2,3-Dihydroxy-3-methylbutanoate => 3-Methyl-2-oxobutanoate + H2O | cytosol | 4.2.1.9 | ilvD | -
2-isopropylmalate synthase | 3-Methyl-2-oxobutanoate + Acetyl-CoA + H2O => 3-Carboxy-3-hydroxy-4-methylpentanoate + CoA + H+ | cytosol | 2.3.3.13 | leuA | -
2-isopropylmalate hydratase | 3-Carboxy-3-hydroxy-4-methylpentanoate => 2-Isopropylmaleate + H2O | cytosol | 4.2.1.33 | leuC and leuD | -
3-isopropylmalate dehydratase | 2-Isopropylmaleate + H2O => 3-Carboxy-2-hydroxy-4-methylpentanoate | cytosol | 4.2.1.33 | leuC and leuD | -
3-isopropylmalate dehydrogenase | 3-Carboxy-2-hydroxy-4-methylpentanoate + NAD+ => 3-Carboxy-4-methyl-2-oxopentanoate + H+ + NADH | cytosol | 1.1.1.85 | leuB | -
2-Oxo-4-methyl-3-carboxypentanoate decarboxylation | 3-Carboxy-4-methyl-2-oxopentanoate + H+ => 4-Methyl-2-oxopentanoate + CO2 | cytosol | 1.1.1.85 | - | -
Leucine transaminase | 4-Methyl-2-oxopentanoate + L-Glutamate => 2-Oxoglutarate + L-Leucine | cytosol | 2.6.1.42, 2.6.1.6, 2.6.1.67 | ilvK or ilvE | -
Valine transaminase | 3-Methyl-2-oxobutanoate + L-Glutamate => 2-Oxoglutarate + L-Valine | cytosol | 2.6.1.42, 2.6.1.6 | ilvK or ilvE | -
2-aceto-2-hydroxybutanoate synthase | 2-Oxobutanoate + H+ + Pyruvate => (S)-2-Aceto-2-hydroxybutanoate + CO2 | cytosol | 2.2.1.6 | alsS or (ilvB and ilvH) | -
Ketol-acid reductoisomerase (2-Acetolactate) | (S)-2-Aceto-2-hydroxybutanoate + H+ + NADPH => (R)-2,3-Dihydroxy-3-methylpentanoate + NADP+ | cytosol | 1.1.1.86 | ilvC | -
Dihydroxy-acid dehydratase (2,3-dihydroxy-3-methylpentanoate) | (R)-2,3-Dihydroxy-3-methylpentanoate => (S)-3-Methyl-2-oxopentanoate + H2O | cytosol | 4.2.1.9 | ilvD | -
Isoleucine transaminase | (S)-3-Methyl-2-oxopentanoate + L-Glutamate => 2-Oxoglutarate + L-Isoleucine | cytosol | 2.6.1.42 | ilvE or ilvK | -